MEint2729Balanced (celawson87/reverseEcology): Isobutyryl-CoA to Propionyl-CoA Module|Isoleucine degradation|Acetone Butanol Ethanol Synthesis|Acetyl-CoA fermentation to Butyrate|Valine degradation
Organism: an organism or community that the file does not name
3 reactions and 14 genes.

reaction | equation | compartment | EC | gene rule | PMID
Butanoyl-CoA:(acceptor) 2,3-oxidoreductase | NAD + Butyryl-CoA => H+ + Crotonyl-CoA + NADH | cytoplasm | 1.3.1.44, 1.3.99.2 | kb|g.236111.CDS.1632 or kb|g.236111.CDS.96 or kb|g.236111.CDS.716 or kb|g.236111.CDS.529 or kb|g.236111.CDS.337 or kb|g.236111.CDS.389 or kb|g.236111.CDS.1611 or kb|g.236111.CDS.258 or kb|g.236111.CDS.924 or kb|g.236111.CDS.127 or kb|g.236111.CDS.578 or kb|g.236111.CDS.1533 or kb|g.236111.CDS.10 or kb|g.236111.CDS.1154 | -
2-Methylpropanoyl-CoA:oxygen 2,3-oxidoreductase | O2 + 2 Isobutyryl-CoA => 2 H2O + 2 Methacrylyl-CoA | cytoplasm | 1.3.99.2 | kb|g.236111.CDS.1632 or kb|g.236111.CDS.96 or kb|g.236111.CDS.716 or kb|g.236111.CDS.529 or kb|g.236111.CDS.337 or kb|g.236111.CDS.389 or kb|g.236111.CDS.1611 or kb|g.236111.CDS.258 or kb|g.236111.CDS.924 or kb|g.236111.CDS.127 or kb|g.236111.CDS.578 or kb|g.236111.CDS.1533 or kb|g.236111.CDS.10 or kb|g.236111.CDS.1154 | -
(S)-2-methylbutanoyl-CoA:oxygen 2,3-oxidoreductase | O2 + 2 2-Methylbutyryl-CoA => 2 H2O + 2 Tiglyl-CoA | cytoplasm | 1.3.99.2 | kb|g.236111.CDS.1632 or kb|g.236111.CDS.96 or kb|g.236111.CDS.716 or kb|g.236111.CDS.529 or kb|g.236111.CDS.337 or kb|g.236111.CDS.389 or kb|g.236111.CDS.1611 or kb|g.236111.CDS.258 or kb|g.236111.CDS.924 or kb|g.236111.CDS.127 or kb|g.236111.CDS.578 or kb|g.236111.CDS.1533 or kb|g.236111.CDS.10 or kb|g.236111.CDS.1154 | -